One subsystem of filtered-Reactions.tbl (DriesClose/Validation-PaRMMoSaHN), a genome-scale metabolic model of an organism or community that the file does not name: 43 reactions and 6 genes.

reaction | equation | compartment | EC | gene rule | PMID
2,5-dioxopentanoate:NADP+ 5-oxidoreductase | H2O + NADP + 2,5-Dioxopentanoate <-> 2 H+ + 2-Oxoglutarate + NADPH | cytosol | 1.2.1.3, 1.1.1.70 | KMAKEL_18435 or KMAKEL_18440 | -
Acetaldehyde:NAD+ oxidoreductase | H2O + NAD + Acetaldehyde -> 2 H+ + NADH + Acetate | cytosol | 1.2.1.3, 1.1.1.70 | KMAKEL_18435 or KMAKEL_18440 | -
3-aminopropanal:NAD+ oxidoreductase | 2 H+ + NADH + beta-Alanine <-> H2O + NAD + 3-Aminopropanal | cytosol | 1.2.1.3, 1.1.1.70 | KMAKEL_18435 or KMAKEL_18440 | -
D-Glyceraldehyde:NAD+ oxidoreductase | H2O + NAD + D-Glyceraldehyde -> 2 H+ + NADH + Glycerate | cytosol | 1.2.1.3, 1.1.1.70 | KMAKEL_18435 or KMAKEL_18440 | -
4-Aminobutyraldehyde:NAD+ oxidoreductase | H2O + NADP + 4-Aminobutanal -> 2 H+ + NADPH + GABA | cytosol | 1.2.1.3, 1.1.1.70 | KMAKEL_18435 or KMAKEL_18440 | -
Tryptamine:oxygen oxidoreductase(deaminating)(flavin-containing) | H2O + O2 + Tryptamine -> H2O2 + NH3 + Indoleacetaldehyde | cytosol | 1.4.3.4, 1.4.3.9 | KMAKEL_01480 or KMAKEL_12490 or KMAKEL_17950 or KMAKEL_21460 | -
Indole-3-acetaldehyde:NAD+ oxidoreductase | H2O + NAD + Indoleacetaldehyde <-> 2 H+ + NADH + Indoleacetate | cytosol | 1.2.1.3, 1.1.1.70 | KMAKEL_18435 or KMAKEL_18440 | -
Tyramine:oxygen oxidoreductase(deaminating)(flavin-containing) | H2O + O2 + Tyramine -> H2O2 + NH3 + 4-Hydroxyphenylacetaldehyde | cytosol | 1.4.3.4, 1.4.3.9 | KMAKEL_01480 or KMAKEL_12490 or KMAKEL_17950 or KMAKEL_21460 | -
Aminoacetone:oxygen oxidoreductase(deaminating)(flavin-containing) | H2O + O2 + Aminoacetone -> H2O2 + NH3 + 2-Oxopropanal | cytosol | 1.4.3.4, 1.4.3.9 | KMAKEL_01480 or KMAKEL_12490 or KMAKEL_17950 or KMAKEL_21460 | -
ALDEHYDE DEHYDROGENASE | H2O + NAD + 2-Oxopropanal -> Pyruvate + 2 H+ + NADH | cytosol | 1.2.1.3, 1.1.1.70 | KMAKEL_18435 or KMAKEL_18440 | -
4-[(1R)-2-Amino-1-hydroxyethyl]-1,2-benzenediol:oxygen oxidoreductase(deaminating)(flavin-containing) | H2O + O2 + Arterenol -> H2O2 + NH3 + 3,4-Dihydroxymandelaldehyde | cytosol | 1.4.3.4, 1.4.3.9 | KMAKEL_01480 or KMAKEL_12490 or KMAKEL_17950 or KMAKEL_21460 | -
3,4-Dihydroxymandelaldehyde:NAD+ oxidoreductase | H2O + NAD + 3,4-Dihydroxymandelaldehyde <-> 2 H+ + NADH + Dihydroxymandelic acid | cytosol | 1.2.1.3, 1.1.1.70 | KMAKEL_18435 or KMAKEL_18440 | -
4-aminobutanal:NAD+ 1-oxidoreductase | H2O + NAD + 4-Aminobutanal -> 2 H+ + NADH + GABA | cytosol | 1.2.1.3, 1.1.1.70 | KMAKEL_18435 or KMAKEL_18440 | -
Phenethylamine:oxygen oxidoreductase (deaminating) | H2O + O2 + Phenethylamine -> H2O2 + NH3 + alpha-Tolualdehyde | cytosol | 1.4.3.4, 1.4.3.9 | KMAKEL_01480 or KMAKEL_12490 or KMAKEL_17950 or KMAKEL_21460 | -
5-Hydroxytryptamine:oxygen oxidoreductase(deaminating)(flavin-containing) | H2O + O2 + Serotonin -> H2O2 + NH3 + 5-Hydroxyindoleacetaldehyde | cytosol | 1.4.3.4, 1.4.3.9 | KMAKEL_01480 or KMAKEL_12490 or KMAKEL_17950 or KMAKEL_21460 | -
5-Hydroxyindoleacetaldehyde:NAD+ oxidoreductase | H2O + NAD + 5-Hydroxyindoleacetaldehyde <-> 2 H+ + NADH + 5-Hydroxyindoleacetate | cytosol | 1.2.1.3, 1.1.1.70 | KMAKEL_18435 or KMAKEL_18440 | -
4-[(1R)-1-Hydroxy-2-(methylamino)ethyl]-1,2-benzenediol:oxygen oxidoreductase(deaminating)(flavin-containing) | H2O + O2 + L-Adrenaline -> H2O2 + 3,4-Dihydroxymandelaldehyde + Methanamine | cytosol | 1.4.3.4, 1.4.3.9 | KMAKEL_01480 or KMAKEL_12490 or KMAKEL_17950 or KMAKEL_21460 | -
2-Propyn-1-al:NAD+ oxidoreductase | H2O + NAD + 2-Propyn-1-al <-> 2 H+ + NADH + Propynoate | cytosol | 1.2.1.3, 1.1.1.70 | KMAKEL_18435 or KMAKEL_18440 | -
D-Glucuronolactone:NAD+ oxidoreductase | 2 H2O + NAD + Glucurone -> 3 H+ + NADH + D-Glucarate | cytosol | 1.2.1.3, 1.1.1.70 | KMAKEL_18435 or KMAKEL_18440 | -
4-Trimethylammoniobutanal:NAD+ 1-oxidoreductase | H2O + NAD + 4-Trimethylammoniobutanal <-> 2 H+ + NADH + gamma-butyrobetaine | cytosol | 1.2.1.3, 1.1.1.70 | KMAKEL_18435 or KMAKEL_18440 | -
(S)-Methylmalonate semialdehyde:NAD+ oxidoreductase | H2O + NAD + 3-Oxo-2-methylpropanoate <-> 2 H+ + NADH + Methylmalonate | cytosol | 1.2.1.3, 1.1.1.70 | KMAKEL_18435 or KMAKEL_18440 | -
N-Acetylputrescine:oxygen oxidoreductase(deaminating)(flavin-containing) | H2O + O2 + N-Acetylputrescine -> H2O2 + NH3 + N4-Acetylaminobutanal | cytosol | 1.4.3.4, 1.4.3.9 | KMAKEL_01480 or KMAKEL_12490 or KMAKEL_17950 or KMAKEL_21460 | -
N4-Acetylaminobutanal:NAD+ oxidoreductase | H2O + NAD + N4-Acetylaminobutanal <-> 2 H+ + NADH + 4-Acetamidobutanoate | cytosol | 1.2.1.3, 1.1.1.70 | KMAKEL_18435 or KMAKEL_18440 | -
Imidazole acetaldehyde:NAD+ oxidoreductase | H2O + NAD + Imidazole acetaldehyde <-> 2 H+ + NADH + 4-Imidazoleacetate | cytosol | 1.2.1.3, 1.1.1.70 | KMAKEL_18435 or KMAKEL_18440 | -
4-(2-Aminoethyl)-1,2-benzenediol:oxygen oxidoreductase(deaminating)(flavin-containing) | H2O + O2 + Dopamine -> H2O2 + NH3 + Protocatechuatealdehyde | cytosol | 1.4.3.4, 1.4.3.9 | KMAKEL_01480 or KMAKEL_12490 or KMAKEL_17950 or KMAKEL_21460 | -
3,4-Dihydroxyphenylacetaldehyde:NAD+ oxidoreductase | H2O + NAD + Protocatechuatealdehyde <-> 2 H+ + NADH + Homoprotocatechuate | cytosol | 1.2.1.3, 1.1.1.70 | KMAKEL_18435 or KMAKEL_18440 | -
3alpha,7alpha-Dihydroxy-5beta-cholestan-26-al:NAD+ oxidoreductase | H2O + NAD + 3alpha,7alpha-Dihydroxy-5beta-cholestan-26-al <-> 2 H+ + NADH + 3alpha,7alpha-Dihydroxy-5beta-cholestanate | cytosol | 1.2.1.3, 1.1.1.70 | KMAKEL_18435 or KMAKEL_18440 | -
N-Methylhistamine:oxygen oxidoreductase (deaminating) (copper-containing) | H2O + O2 + 3-Methylhistamine -> H2O2 + NH3 + Methylimidazoleacetaldehyde | cytosol | 1.4.3.4, 1.4.3.9 | KMAKEL_01480 or KMAKEL_12490 or KMAKEL_17950 or KMAKEL_21460 | -
3-Methoxytyramine:oxygen oxidoreductase (deaminating) (copper-containing) | H2O + O2 + 3-Methoxytyramine -> H2O2 + NH3 + 3-Methoxy-4-hydroxyphenylacetaldehyde | cytosol | 1.4.3.4, 1.4.3.9 | KMAKEL_01480 or KMAKEL_12490 or KMAKEL_17950 or KMAKEL_21460 | -
L-Normetanephrine:oxygen oxidoreductase (deaminating) (copper-containing) | H2O + O2 + L-Normetanephrine -> H2O2 + NH3 + 3-Methoxy-4-hydroxyphenylglycolaldehyde | cytosol | 1.4.3.4, 1.4.3.9 | KMAKEL_01480 or KMAKEL_12490 or KMAKEL_17950 or KMAKEL_21460 | -
3-Methoxy-4-hydroxyphenylglycolaldehyde:NAD+ oxidoreductase | H2O + NAD + 3-Methoxy-4-hydroxyphenylglycolaldehyde <-> 2 H+ + NADH + Vanillylmandelic acid | cytosol | 1.2.1.3, 1.1.1.70 | KMAKEL_18435 or KMAKEL_18440 | -
L-Metanephrine:oxygen oxidoreductase (deaminating) (flavin-containing) | H2O + O2 + L-Metanephrine -> H2O2 + Methanamine + 3-Methoxy-4-hydroxyphenylglycolaldehyde | cytosol | 1.4.3.4, 1.4.3.9 | KMAKEL_01480 or KMAKEL_12490 or KMAKEL_17950 or KMAKEL_21460 | -
3-Hydroxykynurenamine:oxygen oxidoreductase(deaminating)(flavin-containing) | O2 + 3-Hydroxykynurenamine -> H2O2 + NH3 + Quinoline-4,8-diol | cytosol | 1.4.3.4, 1.4.3.9 | KMAKEL_01480 or KMAKEL_12490 or KMAKEL_17950 or KMAKEL_21460 | -
5-Hydroxykynurenamine:oxygen oxidoreductase(deaminating)(flavin-containing) | O2 + 5-Hydroxykynurenamine -> H2O2 + NH3 + Quinoline-4,6-diol | cytosol | 1.4.3.4, 1.4.3.9 | KMAKEL_01480 or KMAKEL_12490 or KMAKEL_17950 or KMAKEL_21460 | -
Chloroacetaldehyde:NAD+ oxidoreductase | H2O + NAD + 2-Chloroethanal <-> 2 H+ + NADH + Chloroacetic acid | cytosol | 1.2.1.3, 1.1.1.70 | KMAKEL_18435 or KMAKEL_18440 | -
Aldehyde:NAD+ oxidoreductase | H2O + NAD + Perillaldehyde <-> 2 H+ + NADH + Perillic acid | cytosol | 1.2.1.3, 1.1.1.70 | KMAKEL_18435 or KMAKEL_18440 | -
1-octanal dehydrogenase (NAD+) | H2O + NAD + octanal <-> 2 H+ + NADH + octanoate | cytosol | 1.2.1.3, 1.1.1.70 | KMAKEL_18435 or KMAKEL_18440 | -
fatty aldehyde dehydrogenase | H2O + NAD + 1-Octanal <-> 2 H+ + NADH + octanoate | cytosol | 1.2.1.3, 1.1.1.70 | KMAKEL_18435 or KMAKEL_18440 | -
didemethylcitalopram:oxygen oxidoreductase(deaminating)(flavin-containing) | H2O + O2 + Didemethylcitalopram -> H2O2 + NH3 + Citalopram aldehyde | cytosol | 1.4.3.4, 1.4.3.9 | KMAKEL_01480 or KMAKEL_12490 or KMAKEL_17950 or KMAKEL_21460 | -
Citalopram:oxygen oxidoreductase(deaminating)(flavin-containing) | H2O + O2 + Citalopram -> H2O2 + Citalopram aldehyde + (CH3)2NH | cytosol | 1.4.3.4, 1.4.3.9 | KMAKEL_01480 or KMAKEL_12490 or KMAKEL_17950 or KMAKEL_21460 | -
Demethylcitalopram:oxygen oxidoreductase(deaminating)(flavin-containing) | H2O + O2 + Demethylcitalopram -> H2O2 + Methanamine + Citalopram aldehyde | cytosol | 1.4.3.4, 1.4.3.9 | KMAKEL_01480 or KMAKEL_12490 or KMAKEL_17950 or KMAKEL_21460 | -
aldehyde dehydrogenase, putative / antiquitin, putative | H2O + NADP + Acetaldehyde -> 2 H+ + NADPH + Acetate | cytosol | 1.2.1.3, 1.1.1.70 | KMAKEL_18435 or KMAKEL_18440 | -
3-Butyn-1-al:NAD+ oxidoreductase | H2O + NAD + 3-Butyn-1-al <-> 2 H+ + NADH + 3-Butynoate | cytosol | 1.2.1.3, 1.1.1.70 | KMAKEL_18435 or KMAKEL_18440 | -

Subsystem: aromatic biogenic amine degradation (bacteria)